One subsystem of MAG1 (Sahak212/metabolic_models), a genome-scale metabolic model of an organism or community that the file does not name: 3 reactions and 1 gene.

reaction | equation | compartment | EC | gene rule | PMID
(2R,3S)-3-methylmalate:NAD+ oxidoreductase | NAD + D-erythro-3-Methylmalate → CO2 + NADH + 2-Oxobutyrate | cytosol | 1.1.1.85 | gnl_Prokka_MAG1_2_1159962_1160912 | -
3-Isopropylmalate:NAD+ oxidoreductase | NAD + 3-Isopropylmalate ⇌ H+ + NADH + 2-isopropyl-3-oxosuccinate | cytosol | 1.1.1.85 | gnl_Prokka_MAG1_2_1159962_1160912 | -
3-isopropylmalate dehydrogenase | NAD + 3-Isopropylmalate → CO2 + NADH + 4MOP | cytosol | 1.1.1.85 | gnl_Prokka_MAG1_2_1159962_1160912 | -

Subsystem: aliphatic glucosinolate biosynthesis, side chain elongation cycle